# Ascorbate and aldarate metabolism - Streptomyces sp. ID38640
KEGG pathway stid00053
Organism: Streptomyces sp. ID38640 (Prokaryotes > Bacteria > Actinomycetota > Streptomyces)
Genes are placed on KEGG's reference pathway by orthology. The organism may not use every step.
Only part of this genome's gene assignments is listed here.
Class: Metabolism > Carbohydrate metabolism

Reactions
* D-Glucarate <=> 5-Dehydro-4-deoxy-D-glucarate. D-Glucarate <=> 5-Dehydro-4-deoxy-D-glucarate + H2O (R02752, EC 4.2.1.40). Catalysed by glucarate dehydratase: G7Z12_25105.
* 5-Dehydro-4-deoxy-D-glucarate <=> 2,5-Dioxopentanoate. 5-Dehydro-4-deoxy-D-glucarate <=> 2,5-Dioxopentanoate + H2O + CO2 (R02279, EC 4.2.1.41). Catalysed by 5-dehydro-4-deoxyglucarate dehydratase: G7Z12_28450.
* D-Glucarate <=> 2-Dehydro-3-deoxy-D-glucarate. D-Glucarate <=> 2-Dehydro-3-deoxy-D-glucarate + H2O (R08056, EC 4.2.1.40). Catalysed by glucarate dehydratase: G7Z12_25105.
